Cardiolipin Biosynthesis CL(20:3(11Z,14Z,17Z)/16:0/22:5(7Z,10Z,13Z,16Z,19Z)/22:6(4Z,7Z,10Z,13Z,16Z,19Z)) (SMP0233431)

Organism: Homo sapiens
Category: Metabolite Pathway / Metabolic

Reactions among these elements:
1. Dihydroxyacetone phosphate + NADH => Glycerol 3-phosphate + NAD; enzyme: Glycerol-3-phosphate dehydrogenase [NAD(+)], cytoplasmic (GPD1)

Proteins:
Glycerol-3-phosphate dehydrogenase [NAD(+)], cytoplasmic (GPD1, P21695); 1-Acyl-sn-glycerol-3-phosphate acyltransferase epsilon (AGPAT5, Q9NUQ2); Phosphatidate cytidylyltransferase 2 (CDS2, O95674); CDP-diacylglycerol--glycerol-3-phosphate 3-phosphatidyltransferase, mitochondrial (PGS1, Q32NB8); Phosphatidylglycerophosphatase and protein-tyrosine phosphatase 1 (PTPMT1, Q8WUK0); Cardiolipin synthase (CRLS1, Q9UJA2); Glycerol-3-phosphate acyltransferase

Genes in the diagram:
GPAM

Metabolites:
CDP-DG(22:5(7Z,10Z,13Z,16Z,19Z)/22:6(4Z,7Z,10Z,13Z,16Z,19Z)); Coenzyme A; Cytidine monophosphate; Cytidine triphosphate; Dihydroxyacetone phosphate; Eicosatrienoyl-CoA; Glycerol 3-phosphate; Hydrogen Ion; NAD; NADH; PG(16:0/16:0); Phosphate; Pyrophosphate; Water

Summary:
Cardiolipin (CL) is an important component of the inner mitochondrial membrane where it constitutes about 20% of the total lipid composition. It is essential for the optimal function of numerous enzymes that are involved in mitochondrial energy metabolism (Wikipedia). Cardiolipin biosynthesis occurs mainly in the mitochondria, but there also exists an alternative synthesis route for CDP-diacylglycerol that takes place in the endoplasmic reticulum. This second route may supplement this pathway. All membrane-localized enzymes are coloured dark green in the image. First, dihydroxyacetone phosphate (or glycerone phosphate) from glycolysis is used by the cytosolic enzyme glycerol-3-phosphate dehydrogenase [NAD(+)] to synthesize sn-glycerol 3-phosphate. Second, the mitochondrial outer membrane enzyme glycerol-3-phosphate acyltransferase esterifies an acyl-group to the sn-1 position of sn-glycerol 3-phosphate to form 1-acyl-sn-glycerol 3-phosphate (lysophosphatidic acid or LPA). Third, the enzyme 1-acyl-sn-glycerol-3-phosphate acyltransferase converts LPA into phosphatidic acid (PA or 1,2-diacyl-sn-glycerol 3-phosphate) by esterifying an acyl-group to the sn-2 position of the glycerol backbone. PA is then transferred to the inner mitochondrial membrane to continue cardiolipin synthesis. Fourth, magnesium-dependent phosphatidate cytidylyltransferase catalyzes the conversion of PA into CDP-diacylglycerol. Fifth, CDP-diacylglycerol--glycerol-3-phosphate 3-phosphatidyltransferase synthesizes phosphatidylglycerophosphate (PGP). Sixth, phosphatidylglycerophosphatase and protein-tyrosine phosphatase dephosphorylates PGP to form phosphatidylglycerol (PG). Last, cardiolipin synthase catalyzes the synthesis of cardiolipin by transferring a phosphatidyl group from a second CDP-diacylglycerol to PG. It requires a divalent metal cation cofactor.

References:
PMID 16678169, PMID 21173190, PMID 22409430, PMID 16460752, PMID 24549054, PMID 7772607, PMID 14702039, PMID 17974005